Peptidoglycan biosynthesis in an organism or community that the file does not name
Subsystem of bin7.fa_assembly.RAST.mdl (vicru93/Community-scale-metabolic-modelling-in-AD), a genome-scale metabolic model of an organism or community that the file does not name. It holds 8 reactions and 20 genes.
The model file names no subsystems; reactions are grouped by the subsystem or pathway that their identifiers have in BiGG, VMH, KEGG or MetaCyc, so a group may be only a fragment of its pathway.

1. UDP-N-acetylmuramoyl-L-alanyl-D-glutamyl-L-lysine:alanyl-D-alanine, EC 6.3.2.10
   ATP + Ala-Ala + UDP-N-acetylmuramoyl-L-alanyl-gamma-D-glutamyl-L-lysine => ADP + Phosphate + H+ + UDPMurAc(oyl-L-Ala-D-gamma-Glu-L-Lys-D-Ala-D-Ala)  (cytosol)
   Genes: bin7.fa_assembly.RAST.CDS.2009 and bin7.fa_assembly.RAST.CDS.355_mRNA and bin7.fa_assembly.RAST.CDS.2009_mRNA and bin7.fa_assembly.RAST.CDS.355
   Rhea 16086; KEGG R04573

2. UDPMurAc(oyl-L-Ala-D-gamma-Glu-L-Lys-D-Ala-D-Ala):undecaprenyl-phosphate phospho-N-acetylmuramoyl-pentapeptide-transferase, EC 2.7.8.13
   Undecaprenylphosphate + UDPMurAc(oyl-L-Ala-D-gamma-Glu-L-Lys-D-Ala-D-Ala) <=> UMP + MurAc(oyl-L-Ala-D-gamma-Glu-L-Lys-D-Ala-D-Ala)-diphospho- undecaprenol  (cytosol)
   Genes: bin7.fa_assembly.RAST.CDS.3016_mRNA and bin7.fa_assembly.RAST.CDS.3016
   KEGG R05629; MetaNetX MNXR109724, MNXR132731

3. UDP-N-acetylmuramoyl-L-alanyl-gamma-D-glutamyl-meso-2,6-diaminopimeloyl-D-alanyl-D-alanine:undecaprenyl-phosphate phospho-N-acetylmuramoyl-pentapeptide-transferase, EC 2.7.8.13
   Undecaprenylphosphate + UDP-N-acetylmuramoyl-L-alanyl-D-glutamyl-6-carboxy-L-lysyl-D-alanyl- D-alanine <=> UMP + Undecaprenyl-diphospho-N-acetylmuramoyl-L-alanyl-D-glutamyl-meso-2-6-diaminopimeloyl-D-alanyl-D-alanine  (cytosol)
   Genes: bin7.fa_assembly.RAST.CDS.3016_mRNA and bin7.fa_assembly.RAST.CDS.3016
   Rhea 28389, 28387; KEGG R05630; MetaNetX MNXR142080, MNXR139385

4. UDP-N-acetyl-D-glucosamine:undecaprenyl-diphospho-N-acetylmuramoyl-L-alanyl-gamma-D-glutamyl-meso-2,6-diaminopimeloyl-D-alanyl-D-alanine 4-beta-N-acetylglucosaminlytransferase, EC 2.4.1.227
   UDP-N-acetylglucosamine + Undecaprenyl-diphospho-N-acetylmuramoyl-L-alanyl-D-glutamyl-meso-2-6-diaminopimeloyl-D-alanyl-D-alanine <=> UDP + Undecaprenyl-diphospho-N-acetylmuramoyl--N-acetylglucosamine-L-ala-D-glu-meso-2-6-diaminopimeloyl-D-ala-D-ala  (cytosol)
   Genes: bin7.fa_assembly.RAST.CDS.1143 and bin7.fa_assembly.RAST.CDS.1143_mRNA
   Rhea 31230; KEGG R05032; MetaNetX MNXR105037, MNXR139325

5. Undecaprenyl-diphospho-N-acetylmuramoyl-(N-acetylglucosamine)-, EC 6.3.1.2
   ATP + NH3 + Undecaprenyl-diphospho-N-acetylmuramoyl--N-acetylglucosamine-L-ala-D-glu-meso-2-6-diaminopimeloyl-D-ala-D-ala => ADP + Phosphate + H+ + Undecaprenyl-diphospho-N-acetylmuramoyl-(N-acetylglucosamine)-L-alanyl-D-glutaminyl-meso-2,6-diaminopimeloyl-D-alanyl-D-alanine  (cytosol)
   Genes: bin7.fa_assembly.RAST.CDS.2409_mRNA and bin7.fa_assembly.RAST.CDS.1405_mRNA and bin7.fa_assembly.RAST.CDS.801 and bin7.fa_assembly.RAST.CDS.801_mRNA and bin7.fa_assembly.RAST.CDS.2409 and bin7.fa_assembly.RAST.CDS.2357_mRNA and bin7.fa_assembly.RAST.CDS.1405 and bin7.fa_assembly.RAST.CDS.2357
   MetaNetX MNXR100254

6. UDP-N-acetyl-D-glucosamine:N-acetyl-alpha-D-muramyl(oyl-L-Ala-gamma-D-Glu-L-Lys-D-Ala-D-Ala)-diphosphoundecaprenol 4-beta-N-acetylglucosaminlytransferase, EC 2.4.1.227
   UDP-N-acetylglucosamine + MurAc(oyl-L-Ala-D-gamma-Glu-L-Lys-D-Ala-D-Ala)-diphospho- undecaprenol <=> UDP + Undecaprenyl-diphospho-N-acetylmuramoyl-(N-acetylglucosamine)-L-alanyl-gamma-D-glutamyl-L-lysyl-D-alanyl-D-alanine  (cytosol)
   Genes: bin7.fa_assembly.RAST.CDS.1143 and bin7.fa_assembly.RAST.CDS.1143_mRNA
   Rhea 23195; KEGG R05662; MetaNetX MNXR105036

7. Undecaprenyl-diphospho-N-acetylmuramoyl-(N-acetylglucosamine)-L-alanyl-gamma-D-glutamyl-L-lysyl-D-alanyl-D-alanine:ammonia ligase (ADP-forming), EC 6.3.5.-
   ATP + NH3 + Undecaprenyl-diphospho-N-acetylmuramoyl-(N-acetylglucosamine)-L-alanyl-gamma-D-glutamyl-L-lysyl-D-alanyl-D-alanine => ADP + Phosphate + H+ + Undecaprenyl-diphospho-N-acetylmuramoyl-(N-acetylglucosamine)-L-alanyl-D-isoglutaminyl-L-lysyl-D-alanyl-D-alanine  (cytosol)
   Genes: bin7.fa_assembly.RAST.CDS.2409_mRNA and bin7.fa_assembly.RAST.CDS.1405_mRNA and bin7.fa_assembly.RAST.CDS.801 and bin7.fa_assembly.RAST.CDS.801_mRNA and bin7.fa_assembly.RAST.CDS.2409 and bin7.fa_assembly.RAST.CDS.2357_mRNA and bin7.fa_assembly.RAST.CDS.1405 and bin7.fa_assembly.RAST.CDS.2357
   KEGG R05030; MetaNetX MNXR100253

8. Undecaprenyl-diphosphate phosphohydrolase, EC 3.6.1.27
   H2O + Bactoprenyl diphosphate => Phosphate + 2 H+ + Undecaprenylphosphate  (cytosol)
   Genes: bin7.fa_assembly.RAST.CDS.1394_mRNA and bin7.fa_assembly.RAST.CDS.2358 and bin7.fa_assembly.RAST.CDS.2358_mRNA and bin7.fa_assembly.RAST.CDS.1394
   Rhea 28097, 28095; KEGG R05627; MetaNetX MNXR134586, MNXR109723

Genes: bin7.fa_assembly.RAST.CDS.1143, bin7.fa_assembly.RAST.CDS.1143_mRNA, bin7.fa_assembly.RAST.CDS.3016_mRNA, bin7.fa_assembly.RAST.CDS.3016, bin7.fa_assembly.RAST.CDS.2409_mRNA, bin7.fa_assembly.RAST.CDS.1405_mRNA, bin7.fa_assembly.RAST.CDS.801, bin7.fa_assembly.RAST.CDS.801_mRNA, bin7.fa_assembly.RAST.CDS.2409, bin7.fa_assembly.RAST.CDS.2357_mRNA, bin7.fa_assembly.RAST.CDS.1405, bin7.fa_assembly.RAST.CDS.2357, bin7.fa_assembly.RAST.CDS.2009, bin7.fa_assembly.RAST.CDS.355_mRNA, bin7.fa_assembly.RAST.CDS.2009_mRNA, bin7.fa_assembly.RAST.CDS.355, bin7.fa_assembly.RAST.CDS.1394_mRNA, bin7.fa_assembly.RAST.CDS.2358, bin7.fa_assembly.RAST.CDS.2358_mRNA, bin7.fa_assembly.RAST.CDS.1394